A KEGG organism pathway
Organism: Helicobacter pylori B38 (Prokaryotes > Bacteria > Campylobacterota > Helicobacter)
Projected from a reference pathway through KEGG orthologs, so not all of it need apply to this organism.
Only part of this genome's gene assignments is listed here.

[Interactions and regulation (reference wiring, genes placed by orthology)]
* Molybdate is linked to the complex of modC + modB + modA (relation type not given).
* Lipoprotein is linked to lolC (relation type not given).
* D-Methionine is linked to the complex of abc + metQ (relation type not given).
* Dipeptide/Heme/5-Aminolevulinate is linked to the complex of dppF + dppD + dppC + dppB + dppA (relation type not given).
* Phospholipid is linked to HELPY_1438 [mlaE] (relation type not given).

[Genes]
* modC (HELPY_0459): molybdate transport system ATP-binding protein [K02017; EC 7.3.2.5]
* modB (HELPY_0458): molybdate transport system permease protein [K02018]
* modA (HELPY_0457): molybdate transport system substrate-binding protein [K02020]
* HELPY_1438: ABC-type transport system, permease; putative membrane protein [K02066]
* abc (HELPY_1579): D-methionine transport system ATP-binding protein [K02071]
* metQ (HELPY_1566): D-methionine transport system substrate-binding protein [K02073]
* lolC (HELPY_0577): lipoprotein-releasing system permease protein [K09808]
* dppA (HELPY_0304): dipeptide transport system substrate-binding protein [K12368]
* dppB (HELPY_0305): dipeptide transport system permease protein [K12369]
* dppC (HELPY_0306): dipeptide transport system permease protein [K12370]
* dppD (HELPY_0308): dipeptide transport system ATP-binding protein [K12371]
* dppF (HELPY_0309): dipeptide transport system ATP-binding protein [K12372]

This pathway is ABC transporters - Helicobacter pylori B38.
KEGG pathway hpb02010
Class: Environmental Information Processing > Membrane transport

The ATP-binding cassette (ABC) transporters form one of the largest known protein families, and are widespread in bacteria, archaea, and eukaryotes. They couple ATP hydrolysis to active transport of a wide variety of substrates such as ions, sugars, lipids, sterols, peptides, proteins, and drugs. The structure of a prokaryotic ABC transporter usually consists of three components; typically two integral membrane proteins each having six transmembrane segments, two peripheral proteins that bind and hydrolyze ATP, and a periplasmic (or lipoprotein) substrate-binding protein. Many of the genes for the three components form operons as in fact observed in many bacterial and archaeal genomes. On the other hand, in a typical eukaryotic ABC transporter, the membrane spanning protein and the ATP-binding protein are fused, forming a multi-domain protein with the membrane-spanning domain (MSD) and the nucleotide-binding domain (NBD).
